Biosynthesis of amino acids - Burkholderia cenocepacia J2315
KEGG pathway bcj01230
Organism: Burkholderia cenocepacia J2315 (Prokaryotes > Bacteria > Betaproteobacteria > Burkholderia)
Projected from a reference pathway through KEGG orthologs, so not all of it need apply to this organism.
Class: Pathway map

Valine/isoleucine biosynthesis, pyruvate => valine / 2-oxobutanoate => isoleucine (module M00019, complete in this genome)
Step 1: Pyruvate => (S)-2-Acetolactate. (S)-2-Acetolactate + CO2 <=> 2 Pyruvate (R00226, EC 2.2.1.6). Catalysed by acetolactate synthase I/II/III large subunit: ilvG (BCAL0068), ilvI (BCAL2359), BCAM0072, BCAM0817, BCAM1846; acetolactate synthase I/III small subunit: ilvH (BCAL2358).
Step 2: (S)-2-Acetolactate <=> 3-Hydroxy-3-methyl-2-oxobutanoic acid (R05071, EC 1.1.1.86). Catalysed by ketol-acid reductoisomerase: ilvC (BCAL2357).
Step 3: 3-Hydroxy-3-methyl-2-oxobutanoic acid => (R)-2,3-Dihydroxy-3-methylbutanoate. (R)-2,3-Dihydroxy-3-methylbutanoate + NADP+ <=> 3-Hydroxy-3-methyl-2-oxobutanoic acid + NADPH + H+ (R04440, EC 1.1.1.86). Catalysed by ketol-acid reductoisomerase: ilvC.
- Alternative to steps 2-3: (S)-2-Acetolactate => (R)-2,3-Dihydroxy-3-methylbutanoate. (R)-2,3-Dihydroxy-3-methylbutanoate + NADP+ <=> (S)-2-Acetolactate + NADPH + H+ (R04439, EC 1.1.1.86). Catalysed by ketol-acid reductoisomerase: ilvC.
Step 4: (R)-2,3-Dihydroxy-3-methylbutanoate => 3-Methyl-2-oxobutanoic acid. (R)-2,3-Dihydroxy-3-methylbutanoate <=> 3-Methyl-2-oxobutanoic acid + H2O (R04441, EC 4.2.1.9). Catalysed by dihydroxy-acid dehydratase: ilvD (BCAL2672), ilvD (BCAM1262).
Step 5: 3-Methyl-2-oxobutanoic acid <=> L-Valine. L-Valine + 2-Oxoglutarate <=> 3-Methyl-2-oxobutanoic acid + L-Glutamate (R01214, EC 2.6.1.42). Catalysed by branched-chain amino acid aminotransferase: ilvE (BCAL2844).
Step 6: New starting compound: 2-Oxobutanoate => (S)-2-Aceto-2-hydroxybutanoate. Pyruvate + 2-Oxobutanoate <=> (S)-2-Aceto-2-hydroxybutanoate + CO2 (R08648, EC 2.2.1.6). Catalysed by acetolactate synthase I/II/III large subunit: ilvG, ilvI, BCAM0072, BCAM0817, BCAM1846; acetolactate synthase I/III small subunit: ilvH.
Step 7: (S)-2-Aceto-2-hydroxybutanoate <=> (R)-3-Hydroxy-3-methyl-2-oxopentanoate (R05069, EC 1.1.1.86). Catalysed by ketol-acid reductoisomerase: ilvC.
Step 8: (R)-3-Hydroxy-3-methyl-2-oxopentanoate => (R)-2,3-Dihydroxy-3-methylpentanoate. (R)-2,3-Dihydroxy-3-methylpentanoate + NADP+ <=> (R)-3-Hydroxy-3-methyl-2-oxopentanoate + NADPH + H+ (R05068, EC 1.1.1.86). Catalysed by ketol-acid reductoisomerase: ilvC.
Step 9: (R)-2,3-Dihydroxy-3-methylpentanoate => (S)-3-Methyl-2-oxopentanoic acid. (R)-2,3-Dihydroxy-3-methylpentanoate <=> (S)-3-Methyl-2-oxopentanoic acid + H2O (R05070, EC 4.2.1.9). Catalysed by dihydroxy-acid dehydratase: ilvD.
Step 10: (S)-3-Methyl-2-oxopentanoic acid <=> L-Isoleucine. L-Isoleucine + 2-Oxoglutarate <=> (S)-3-Methyl-2-oxopentanoic acid + L-Glutamate (R02199, EC 2.6.1.42). Catalysed by branched-chain amino acid aminotransferase: ilvE.

Lysine biosynthesis, succinyl-DAP pathway, aspartate => lysine (module M00016, complete in this genome)
Step 1: L-Aspartate => 4-Phospho-L-aspartate. ATP + L-Aspartate <=> ADP + 4-Phospho-L-aspartate (R00480, EC 2.7.2.4). Catalysed by aspartate kinase: ask (BCAL2146).
Step 2: 4-Phospho-L-aspartate => L-Aspartate 4-semialdehyde. L-Aspartate 4-semialdehyde + Orthophosphate + NADP+ <=> 4-Phospho-L-aspartate + NADPH + H+ (R02291, EC 1.2.1.11). Catalysed by aspartate-semialdehyde dehydrogenase: asd (BCAM0986).
Step 3: L-Aspartate 4-semialdehyde => (2S,4S)-4-Hydroxy-2,3,4,5-tetrahydrodipicolinate. L-Aspartate 4-semialdehyde + Pyruvate <=> (2S,4S)-4-Hydroxy-2,3,4,5-tetrahydrodipicolinate + H2O (R10147, EC 4.3.3.7). Catalysed by 4-hydroxy-tetrahydrodipicolinate synthase: BCAL0644, dapA (BCAL2167), BCAM2771, BCAS0102.
Step 4: (2S,4S)-4-Hydroxy-2,3,4,5-tetrahydrodipicolinate => 2,3,4,5-Tetrahydrodipicolinate. 2,3,4,5-Tetrahydrodipicolinate + NAD+ + H2O <=> (2S,4S)-4-Hydroxy-2,3,4,5-tetrahydrodipicolinate + NADH + H+ (R04198, EC 1.17.1.8). Catalysed by 4-hydroxy-tetrahydrodipicolinate reductase: dapB (BCAL3376). Alternatively: 2,3,4,5-Tetrahydrodipicolinate + NADP+ + H2O <=> (2S,4S)-4-Hydroxy-2,3,4,5-tetrahydrodipicolinate + NADPH + H+ (R04199, EC 1.17.1.8). Catalysed by 4-hydroxy-tetrahydrodipicolinate reductase: dapB.
Step 5: 2,3,4,5-Tetrahydrodipicolinate => N-Succinyl-2-L-amino-6-oxoheptanedioate. Succinyl-CoA + 2,3,4,5-Tetrahydrodipicolinate + H2O <=> CoA + N-Succinyl-2-L-amino-6-oxoheptanedioate (R04365, EC 2.3.1.117). Catalysed by 2,3,4,5-tetrahydropyridine-2,6-dicarboxylate N-succinyltransferase: dapD (BCAL2101).
Step 6: N-Succinyl-2-L-amino-6-oxoheptanedioate => N-Succinyl-LL-2,6-diaminoheptanedioate. N-Succinyl-LL-2,6-diaminoheptanedioate + 2-Oxoglutarate <=> N-Succinyl-2-L-amino-6-oxoheptanedioate + L-Glutamate (R04475, EC 2.6.1.17). Catalysed by acetylornithine/N-succinyldiaminopimelate aminotransferase: BCAL2701; N-succinyldiaminopimelate aminotransferase: BCAL2100.
Step 7: N-Succinyl-LL-2,6-diaminoheptanedioate => LL-2,6-Diaminoheptanedioate. N-Succinyl-LL-2,6-diaminoheptanedioate + H2O <=> Succinate + LL-2,6-Diaminoheptanedioate (R02734, EC 3.5.1.18). Catalysed by succinyl-diaminopimelate desuccinylase: dapE (BCAL2103).
Step 8: LL-2,6-Diaminoheptanedioate <=> meso-2,6-Diaminoheptanedioate (R02735, EC 5.1.1.7). Catalysed by diaminopimelate epimerase: dapF (BCAL0507), BCAM2747.
Step 9: meso-2,6-Diaminoheptanedioate => L-Lysine. meso-2,6-Diaminoheptanedioate <=> L-Lysine + CO2 (R00451, EC 4.1.1.20). Catalysed by diaminopimelate decarboxylase: lysA (BCAM2076), BCAS0211.

Histidine biosynthesis, PRPP => histidine (module M00026, complete in this genome)
Step 1: 5-Phospho-alpha-D-ribose 1-diphosphate => 1-(5-Phospho-D-ribosyl)-ATP. 1-(5-Phospho-D-ribosyl)-ATP + Diphosphate <=> ATP + 5-Phospho-alpha-D-ribose 1-diphosphate (R01071, EC 2.4.2.17). Catalysed by ATP phosphoribosyltransferase: hisG (BCAL0311); ATP phosphoribosyltransferase regulatory subunit: BCAL1874.
Step 2: 1-(5-Phospho-D-ribosyl)-ATP => Phosphoribosyl-AMP. 1-(5-Phospho-D-ribosyl)-ATP + H2O <=> Phosphoribosyl-AMP + Diphosphate (R04035, EC 3.6.1.31). Catalysed by phosphoribosyl-ATP pyrophosphohydrolase: hisE (BCAL0320).
Step 3: Phosphoribosyl-AMP => 5-(5-Phospho-D-ribosylaminoformimino)-1-(5-phosphoribosyl)-imidazole-4-carboxamide. Phosphoribosyl-AMP + H2O <=> 5-(5-Phospho-D-ribosylaminoformimino)-1-(5-phosphoribosyl)-imidazole-4-carboxamide (R04037, EC 3.5.4.19). Catalysed by phosphoribosyl-AMP cyclohydrolase: hisI (BCAL0319).
Step 4: 5-(5-Phospho-D-ribosylaminoformimino)-1-(5-phosphoribosyl)-imidazole-4-carboxamide <=> N-(5'-Phospho-D-1'-ribulosylformimino)-5-amino-1-(5''-phospho-D-ribosyl)-4-imidazolecarboxamide (R04640, EC 5.3.1.16). Catalysed by phosphoribosylformimino-5-aminoimidazole carboxamide ribotide isomerase: hisA (BCAL0317).
Step 5: N-(5'-Phospho-D-1'-ribulosylformimino)-5-amino-1-(5''-phospho-D-ribosyl)-4-imidazolecarboxamide => D-erythro-1-(Imidazol-4-yl)glycerol 3-phosphate. N-(5'-Phospho-D-1'-ribulosylformimino)-5-amino-1-(5''-phospho-D-ribosyl)-4-imidazolecarboxamide + L-Glutamine <=> D-erythro-1-(Imidazol-4-yl)glycerol 3-phosphate + 1-(5'-Phosphoribosyl)-5-amino-4-imidazolecarboxamide + L-Glutamate (R04558, EC 4.3.2.10). Catalysed by imidazole glycerol-phosphate synthase subunit HisF: hisF (BCAL0318); imidazole glycerol-phosphate synthase subunit HisH: hisH (BCAL0316).
Step 6: D-erythro-1-(Imidazol-4-yl)glycerol 3-phosphate => 3-(Imidazol-4-yl)-2-oxopropyl phosphate. D-erythro-1-(Imidazol-4-yl)glycerol 3-phosphate <=> 3-(Imidazol-4-yl)-2-oxopropyl phosphate + H2O (R03457, EC 4.2.1.19). Catalysed by imidazoleglycerol-phosphate dehydratase: hisB (BCAL0314).
Step 7: 3-(Imidazol-4-yl)-2-oxopropyl phosphate => L-Histidinol phosphate. L-Histidinol phosphate + 2-Oxoglutarate <=> 3-(Imidazol-4-yl)-2-oxopropyl phosphate + L-Glutamate (R03243, EC 2.6.1.9). Catalysed by histidinol-phosphate aminotransferase: hisC (BCAL0313), BCAL0797.
Step 8: L-Histidinol phosphate => L-Histidinol. L-Histidinol phosphate + H2O <=> L-Histidinol + Orthophosphate (R03013, EC 3.1.3.15). Catalysed by histidinol-phosphatase: BCAL3263, BCAM0409.
Step 9: L-Histidinol => L-Histidinal. L-Histidinol + NAD+ <=> L-Histidinal + NADH + H+ (R03012, EC 1.1.1.23). Catalysed by histidinol dehydrogenase: hisD (BCAL0312).
Step 10: L-Histidinal => L-Histidine. L-Histidinal + H2O + NAD+ <=> L-Histidine + NADH + H+ (R01163, EC 1.1.1.23). Catalysed by histidinol dehydrogenase: hisD.

Shikimate pathway, phosphoenolpyruvate + erythrose-4P => chorismate (module M00022, complete in this genome)
Step 1: Phosphoenolpyruvate + D-Erythrose 4-phosphate => 2-Dehydro-3-deoxy-D-arabino-heptonate 7-phosphate. Phosphoenolpyruvate + D-Erythrose 4-phosphate + H2O <=> 2-Dehydro-3-deoxy-D-arabino-heptonate 7-phosphate + Orthophosphate (R01826, EC 2.5.1.54). Catalysed by 3-deoxy-7-phosphoheptulonate synthase: aroG (BCAL3282), aroG (BCAM2763).
Step 2: 2-Dehydro-3-deoxy-D-arabino-heptonate 7-phosphate => 3-Dehydroquinate. 2-Dehydro-3-deoxy-D-arabino-heptonate 7-phosphate <=> 3-Dehydroquinate + Orthophosphate (R03083, EC 4.2.3.4). Catalysed by 3-dehydroquinate synthase: aroB (BCAL0280).
Step 3: 3-Dehydroquinate => 3-Dehydroshikimate. 3-Dehydroquinate <=> 3-Dehydroshikimate + H2O (R03084, EC 4.2.1.10). Catalysed by 3-dehydroquinate dehydratase II: aroQ1 (BCAL3419), aroQ (BCAM2502).
Step 4: 3-Dehydroshikimate => Shikimate. Shikimate + NADP+ <=> 3-Dehydroshikimate + NADPH + H+ (R02413, EC 1.1.1.25). Catalysed by shikimate dehydrogenase: aroE (BCAL3413), BCAS0366.
Step 5: Shikimate => Shikimate 3-phosphate. ATP + Shikimate <=> ADP + Shikimate 3-phosphate (R02412, EC 2.7.1.71). Catalysed by shikimate kinase: aroK (BCAL0279).
Step 6: Shikimate 3-phosphate => 5-O-(1-Carboxyvinyl)-3-phosphoshikimate. Phosphoenolpyruvate + Shikimate 3-phosphate <=> Orthophosphate + 5-O-(1-Carboxyvinyl)-3-phosphoshikimate (R03460, EC 2.5.1.19). Catalysed by 3-phosphoshikimate 1-carboxyvinyltransferase: aroA (BCAL2952).
Step 7: 5-O-(1-Carboxyvinyl)-3-phosphoshikimate => Chorismate. 5-O-(1-Carboxyvinyl)-3-phosphoshikimate <=> Chorismate + Orthophosphate (R01714, EC 4.2.3.5). Catalysed by chorismate synthase: aroC (BCAL1467).

Tryptophan biosynthesis, chorismate => tryptophan (module M00023, complete in this genome)
Step 1: Chorismate => Anthranilate. Chorismate + Ammonia <=> Anthranilate + Pyruvate + H2O (R00985, EC 4.1.3.27). Catalysed by anthranilate synthase component I: trpE (BCAL0399); anthranilate synthase component II: trpG (BCAL0398). Alternatively: Chorismate + L-Glutamine <=> Anthranilate + Pyruvate + L-Glutamate (R00986, EC 4.1.3.27). Catalysed by anthranilate synthase component I: trpE; anthranilate synthase component II: trpG.
Step 2: Anthranilate => N-(5-Phospho-D-ribosyl)anthranilate. N-(5-Phospho-D-ribosyl)anthranilate + Diphosphate <=> Anthranilate + 5-Phospho-alpha-D-ribose 1-diphosphate (R01073, EC 2.4.2.18). Catalysed by anthranilate phosphoribosyltransferase: trpD (BCAL0397).
Step 3: N-(5-Phospho-D-ribosyl)anthranilate <=> 1-(2-Carboxyphenylamino)-1-deoxy-D-ribulose 5-phosphate (R03509, EC 5.3.1.24). Catalysed by phosphoribosylanthranilate isomerase: trpF (BCAM0990).
Step 4: 1-(2-Carboxyphenylamino)-1-deoxy-D-ribulose 5-phosphate => Indoleglycerol phosphate. 1-(2-Carboxyphenylamino)-1-deoxy-D-ribulose 5-phosphate <=> Indoleglycerol phosphate + CO2 + H2O (R03508, EC 4.1.1.48). Catalysed by indole-3-glycerol phosphate synthase: trpC (BCAL0396), trpC (BCAM2125).
Step 5: Indoleglycerol phosphate => L-Tryptophan. L-Serine + Indoleglycerol phosphate <=> L-Tryptophan + D-Glyceraldehyde 3-phosphate + H2O (R02722, EC 4.2.1.20). Catalysed by tryptophan synthase alpha chain: trpA (BCAM0993); tryptophan synthase beta chain: trpB (BCAM0991).

Ornithine biosynthesis, glutamate => ornithine (module M00028, complete in this genome)
Step 1: L-Glutamate => N-Acetyl-L-glutamate. Acetyl-CoA + L-Glutamate <=> CoA + N-Acetyl-L-glutamate (R00259, EC 2.3.1.1). Catalysed by glutamate N-acetyltransferase / amino-acid N-acetyltransferase: argJ (BCAL3452); amino-acid N-acetyltransferase: BCAL2231.
Step 2: N-Acetyl-L-glutamate => N-Acetyl-L-glutamate 5-phosphate. ATP + N-Acetyl-L-glutamate <=> ADP + N-Acetyl-L-glutamate 5-phosphate (R02649, EC 2.7.2.8). Catalysed by acetylglutamate kinase: argB (BCAL0496), BCAM0544.
Step 3: N-Acetyl-L-glutamate 5-phosphate => N-Acetyl-L-glutamate 5-semialdehyde. N-Acetyl-L-glutamate 5-semialdehyde + Orthophosphate + NADP+ <=> N-Acetyl-L-glutamate 5-phosphate + NADPH + H+ (R03443, EC 1.2.1.38). Catalysed by N-acetyl-gamma-glutamyl-phosphate reductase: argC (BCAL0201), argC (BCAM0018).
Step 4: N-Acetyl-L-glutamate 5-semialdehyde => N-Acetylornithine. N-Acetylornithine + 2-Oxoglutarate <=> N-Acetyl-L-glutamate 5-semialdehyde + L-Glutamate (R02283, EC 2.6.1.11). Catalysed by acetylornithine/N-succinyldiaminopimelate aminotransferase: BCAL2701.
Step 5: N-Acetylornithine => L-Ornithine. N-Acetylornithine + H2O <=> Acetate + L-Ornithine (R00669, EC 3.5.1.16). Catalysed by acetylornithine deacetylase: BCAL2018. Alternatively: N-Acetylornithine + L-Glutamate <=> L-Ornithine + N-Acetyl-L-glutamate (R02282, EC 2.3.1.35). Catalysed by glutamate N-acetyltransferase / amino-acid N-acetyltransferase: argJ.

Glycolysis, core module involving three-carbon compounds (module M00002, complete in this genome)
Step 1: Glycerone phosphate <=> D-Glyceraldehyde 3-phosphate. D-Glyceraldehyde 3-phosphate <=> Glycerone phosphate (R01015, EC 5.3.1.1). Catalysed by triosephosphate isomerase (TIM): tpiA (BCAL2346).
Step 2: D-Glyceraldehyde 3-phosphate <=> 3-Phospho-D-glyceroyl phosphate. D-Glyceraldehyde 3-phosphate + Orthophosphate + NAD+ <=> 3-Phospho-D-glyceroyl phosphate + NADH + H+ (R01061, EC 1.2.1.12). Catalysed by glyceraldehyde 3-phosphate dehydrogenase (phosphorylating): gapA (BCAL3388).
Step 3: 3-Phospho-D-glyceroyl phosphate <=> 3-Phospho-D-glycerate. ATP + 3-Phospho-D-glycerate <=> ADP + 3-Phospho-D-glyceroyl phosphate (R01512, EC 2.7.2.3). Catalysed by phosphoglycerate kinase: pgk (BCAL2841).
Step 4: 3-Phospho-D-glycerate <=> 2-Phospho-D-glycerate. 2-Phospho-D-glycerate <=> 3-Phospho-D-glycerate (R01518, EC 5.4.2.11). Catalysed by 2,3-bisphosphoglycerate-dependent phosphoglycerate mutase: gpmA (BCAL0739); 2,3-bisphosphoglycerate-dependent phosphoglycerate mutase: BCAL3342.
Step 5: 2-Phospho-D-glycerate <=> Phosphoenolpyruvate. 2-Phospho-D-glycerate <=> Phosphoenolpyruvate + H2O (R00658, EC 4.2.1.11). Catalysed by enolase 1/2/3: eno (BCAL2179).
Step 6: Phosphoenolpyruvate => Pyruvate. ATP + Pyruvate <=> ADP + Phosphoenolpyruvate (R00200, EC 2.7.1.40). Catalysed by pyruvate kinase: pykA (BCAL2840).

Threonine biosynthesis, aspartate => homoserine => threonine (module M00018, complete in this genome)
Step 1: L-Aspartate => 4-Phospho-L-aspartate. Reaction R00480 (ask), as in step 1 of module M00016.
Step 2: 4-Phospho-L-aspartate => L-Aspartate 4-semialdehyde. Reaction R02291 (asd), as in step 2 of module M00016.
Step 3: L-Aspartate 4-semialdehyde => L-Homoserine. L-Homoserine + NAD+ <=> L-Aspartate 4-semialdehyde + NADH + H+ (R01773, EC 1.1.1.3). Catalysed by homoserine dehydrogenase: hom (BCAL1926). Alternatively: L-Homoserine + NADP+ <=> L-Aspartate 4-semialdehyde + NADPH + H+ (R01775, EC 1.1.1.3). Catalysed by homoserine dehydrogenase: hom.
Step 4: L-Homoserine => O-Phospho-L-homoserine. ATP + L-Homoserine <=> ADP + O-Phospho-L-homoserine (R01771, EC 2.7.1.39). Catalysed by homoserine kinase type II: BCAM0899.
Step 5: O-Phospho-L-homoserine => L-Threonine. O-Phospho-L-homoserine + H2O <=> L-Threonine + Orthophosphate (R01466, EC 4.2.3.1). Catalysed by threonine synthase: thrC (BCAL1925).

Pentose phosphate pathway, non-oxidative phase, fructose-6P => ribose-5P (module M00007, complete in this genome)
Step 1: D-Fructose 6-phosphate + D-Glyceraldehyde 3-phosphate <=> D-Erythrose 4-phosphate + D-Xylulose 5-phosphate (R01067, EC 2.2.1.1). Catalysed by transketolase: tktA (BCAL3389).
Step 2: D-Erythrose 4-phosphate + D-Fructose 6-phosphate <=> Sedoheptulose 7-phosphate + D-Glyceraldehyde 3-phosphate. Sedoheptulose 7-phosphate + D-Glyceraldehyde 3-phosphate <=> D-Erythrose 4-phosphate + D-Fructose 6-phosphate (R08575, EC 2.2.1.2). Catalysed by transaldolase: talB (BCAL2433).
Step 3: Sedoheptulose 7-phosphate + D-Glyceraldehyde 3-phosphate <=> D-Ribose 5-phosphate + D-Xylulose 5-phosphate (R01641, EC 2.2.1.1). Catalysed by transketolase: tktA.
Step 4: D-Xylulose 5-phosphate <=> D-Ribulose 5-phosphate. D-Ribulose 5-phosphate <=> D-Xylulose 5-phosphate (R01529, EC 5.1.3.1). Catalysed by ribulose-phosphate 3-epimerase: BCAL0401.
Step 5: D-Ribulose 5-phosphate <=> D-Ribose 5-phosphate. D-Ribose 5-phosphate <=> D-Ribulose 5-phosphate (R01056, EC 5.3.1.6). Catalysed by ribose 5-phosphate isomerase A: rpiA (BCAL1556).

Serine biosynthesis, glycerate-3P => serine (module M00020, complete in this genome)
Step 1: 3-Phospho-D-glycerate <=> 3-Phosphonooxypyruvate. 3-Phospho-D-glycerate + NAD+ <=> 3-Phosphonooxypyruvate + NADH + H+ (R01513, EC 1.1.1.95). Catalysed by D-3-phosphoglycerate dehydrogenase / 2-oxoglutarate reductase: BCAL0460, BCAM1715, serA (BCAM2587).
Step 2: 3-Phosphonooxypyruvate <=> O-Phospho-L-serine. O-Phospho-L-serine + 2-Oxoglutarate <=> 3-Phosphonooxypyruvate + L-Glutamate (R04173, EC 2.6.1.52). Catalysed by phosphoserine aminotransferase: serC (BCAL2955).
Step 3: O-Phospho-L-serine => L-Serine. O-Phospho-L-serine + H2O <=> L-Serine + Orthophosphate (R00582, EC 3.1.3.3). Catalysed by phosphoserine phosphatase: BCAL1852.

Phenylalanine biosynthesis, chorismate => phenylpyruvate => phenylalanine (module M00024, complete in this genome)
Step 1: Chorismate <=> Prephenate (R01715, EC 5.4.99.5). Catalysed by chorismate mutase: BCAL3004; chorismate mutase / prephenate dehydratase: pheA (BCAL2954).
Step 2: Prephenate => Phenylpyruvate. Prephenate <=> Phenylpyruvate + H2O + CO2 (R01373, EC 4.2.1.51, 4.2.1.91). Catalysed by cyclohexadienyl dehydratase: pheC (BCAL0039); chorismate mutase / prephenate dehydratase: pheA.
Step 3: Phenylpyruvate => L-Phenylalanine. L-Phenylalanine + 2-Oxoglutarate <=> Phenylpyruvate + L-Glutamate (R00694, EC 2.6.1.57, 2.6.1.9). Catalysed by histidinol-phosphate aminotransferase: hisC, BCAL0797; aromatic-amino-acid transaminase: tyrB (BCAL2303), tyrB (BCAM1478).

Tyrosine biosynthesis, chorismate => HPP => tyrosine (module M00025, complete in this genome)
Step 1: Chorismate => Prephenate. Reaction R01715 (BCAL3004, pheA), as in step 1 of module M00024.
Step 2: Prephenate => 3-(4-Hydroxyphenyl)pyruvate. Prephenate + NAD+ <=> 3-(4-Hydroxyphenyl)pyruvate + CO2 + NADH + H+ (R01728, EC 1.3.1.12). Catalysed by prephenate dehydrogenase: BCAL2953.
Step 3: 3-(4-Hydroxyphenyl)pyruvate => L-Tyrosine. L-Tyrosine + 2-Oxoglutarate <=> 3-(4-Hydroxyphenyl)pyruvate + L-Glutamate (R00734, EC 2.6.1.57, 2.6.1.9). Catalysed by histidinol-phosphate aminotransferase: hisC, BCAL0797; aromatic-amino-acid transaminase: tyrB.

Citrate cycle, first carbon oxidation, oxaloacetate => 2-oxoglutarate (module M00010, complete in this genome)
Step 1: Oxaloacetate + Acetyl-CoA => Citrate. Citrate + CoA <=> Acetyl-CoA + H2O + Oxaloacetate (R00351, EC 2.3.3.1, 2.3.3.5). Catalysed by citrate synthase: BCAL2746, gltA (BCAM0972); 2-methylcitrate synthase: prpC (BCAM2702).
Step 2: Citrate => Isocitrate. Citrate <=> cis-Aconitate + H2O (R01325, EC 4.2.1.3). Catalysed by aconitate hydratase: citB (BCAM0961); aconitate hydratase 2 / 2-methylisocitrate dehydratase: acnB (BCAM1833). Then: Isocitrate <=> cis-Aconitate + H2O (R01900, EC 4.2.1.3). Catalysed by aconitate hydratase: citB; aconitate hydratase 2 / 2-methylisocitrate dehydratase: acnB. Alternatively: Citrate <=> Isocitrate (R01324, EC 4.2.1.3). Catalysed by aconitate hydratase: citB; aconitate hydratase 2 / 2-methylisocitrate dehydratase: acnB.
Step 3: Isocitrate => 2-Oxoglutarate. Isocitrate + NADP+ <=> Oxalosuccinate + NADPH + H+ (R01899, EC 1.1.1.42). Catalysed by isocitrate dehydrogenase: BCAL2735, BCAL2736. Then: Oxalosuccinate <=> 2-Oxoglutarate + CO2 (R00268, EC 1.1.1.42). Catalysed by isocitrate dehydrogenase: BCAL2735, BCAL2736. Alternatively: Isocitrate + NADP+ <=> 2-Oxoglutarate + CO2 + NADPH + H+ (R00267, EC 1.1.1.42). Catalysed by isocitrate dehydrogenase: BCAL2735, BCAL2736.

Proline biosynthesis, glutamate => proline (module M00015, complete in this genome)
Step 1: L-Glutamate => L-Glutamyl 5-phosphate. ATP + L-Glutamate <=> ADP + L-Glutamyl 5-phosphate (R00239, EC 2.7.2.11). Catalysed by glutamate 5-kinase: proB (BCAL3439).
Step 2: L-Glutamyl 5-phosphate => L-Glutamate 5-semialdehyde. L-Glutamate 5-semialdehyde + Orthophosphate + NADP+ <=> L-Glutamyl 5-phosphate + NADPH + H+ (R03313, EC 1.2.1.41). Catalysed by glutamate-5-semialdehyde dehydrogenase: proA (BCAL3370).
Step 3: L-Glutamate 5-semialdehyde => (S)-1-Pyrroline-5-carboxylate. L-Glutamate 5-semialdehyde <=> (S)-1-Pyrroline-5-carboxylate + H2O (R03314). Non-enzymatic.
Step 4: (S)-1-Pyrroline-5-carboxylate => L-Proline. L-Proline + NADP+ <=> (S)-1-Pyrroline-5-carboxylate + NADPH + H+ (R01251, EC 1.5.1.2). Catalysed by pyrroline-5-carboxylate reductase: BCAL3292.

Arginine biosynthesis, ornithine => arginine (module M00844, complete in this genome)
Step 1: Carbamoyl phosphate + L-Ornithine => L-Citrulline. Carbamoyl phosphate + L-Ornithine <=> Orthophosphate + L-Citrulline (R01398, EC 2.1.3.3). Catalysed by ornithine carbamoyltransferase: argF (BCAL2767).
Step 2: L-Citrulline + L-Aspartate => N-(L-Arginino)succinate. ATP + L-Citrulline + L-Aspartate <=> AMP + Diphosphate + N-(L-Arginino)succinate (R01954, EC 6.3.4.5). Catalysed by argininosuccinate synthase: argG (BCAM0746).
Step 3: N-(L-Arginino)succinate => L-Arginine + Fumarate. N-(L-Arginino)succinate <=> Fumarate + L-Arginine (R01086, EC 4.3.2.1). Catalysed by argininosuccinate lyase: argH (BCAL2638).

Methionine biosynthesis, aspartate => homoserine => methionine (module M00017, partly present)
Step 1: L-Aspartate => 4-Phospho-L-aspartate. Reaction R00480 (ask), as in step 1 of module M00016.
Step 2: 4-Phospho-L-aspartate => L-Aspartate 4-semialdehyde. Reaction R02291 (asd), as in step 2 of module M00016.
Step 3: L-Aspartate 4-semialdehyde => L-Homoserine. Reaction R01773 (hom), as in step 3 of module M00018. Alternatively: Reaction R01775 (hom), as in step 3 of module M00018.
Step 4: L-Homoserine => O-Succinyl-L-homoserine. Succinyl-CoA + L-Homoserine <=> CoA + O-Succinyl-L-homoserine (R01777, EC 2.3.1.46). Catalysed by homoserine O-acetyltransferase/O-succinyltransferase: metX (BCAL0493).
Step 5: O-Succinyl-L-homoserine => L-Cystathionine. Reaction R03260. No gene is listed for this step.
Step 6: From the product of step 3: L-Homoserine => O-Phospho-L-homoserine. Reaction R01771 (BCAM0899), as in step 4 of module M00018.
Step 7: O-Phospho-L-homoserine => L-Cystathionine. Reaction R13363. No gene is listed for this step.
Step 8: L-Cystathionine => L-Homocysteine. L-Cystathionine + H2O <=> L-Homocysteine + Ammonia + Pyruvate (R01286, EC 4.4.1.13). Catalysed by cysteine-S-conjugate beta-lyase: BCAL1853, metC (BCAM0463).
Step 9: L-Homocysteine => L-Methionine. 5-Methyltetrahydrofolate + L-Homocysteine <=> Tetrahydrofolate + L-Methionine (R00946, EC 2.1.1.13). Catalysed by 5-methyltetrahydrofolate--homocysteine methyltransferase: metH1 (BCAL0681), metH2 (BCAL0682). Alternatively: 5-Methyltetrahydropteroyltri-L-glutamate + L-Homocysteine <=> Tetrahydropteroyltri-L-glutamate + L-Methionine (R04405, EC 2.1.1.14). Catalysed by 5-methyltetrahydropteroyltriglutamate--homocysteine methyltransferase: metE (BCAM2484).

Isoleucine biosynthesis, pyruvate => 2-oxobutanoate (module M00535, partly present)
Step 1: Pyruvate => (R)-2-Methylmalate. Reaction R07399. No gene is listed for this step.
Step 2: (R)-2-Methylmalate => 2-Methylmaleate. (R)-2-Methylmalate <=> 2-Methylmaleate + H2O (R03896, EC 4.2.1.35). Catalysed by 3-isopropylmalate/(R)-2-methylmalate dehydratase large subunit: leuC2 (BCAL2542), leuC1 (BCAM0983); 3-isopropylmalate/(R)-2-methylmalate dehydratase small subunit: leuD2 (BCAL2543), leuD1 (BCAM0984).
Step 3: 2-Methylmaleate => D-erythro-3-Methylmalate. 2-Methylmaleate + H2O <=> D-erythro-3-Methylmalate (R03898, EC 4.2.1.35). Catalysed by 3-isopropylmalate/(R)-2-methylmalate dehydratase large subunit: leuC2, leuC1; 3-isopropylmalate/(R)-2-methylmalate dehydratase small subunit: leuD2, leuD1.
Step 4: D-erythro-3-Methylmalate => 2-Oxobutanoate. 2-Oxobutanoate + CO2 + NADH + H+ <=> D-erythro-3-Methylmalate + NAD+ (R00994, EC 1.1.1.85). Catalysed by 3-isopropylmalate dehydrogenase: leuB (BCAM0985).

Formaldehyde assimilation, ribulose monophosphate pathway (module M00345, partly present)
Step 1: D-Ribulose 5-phosphate + Formaldehyde <=> D-arabino-Hex-3-ulose 6-phosphate. Reaction R05338. No gene is listed for this step.
Step 2: D-arabino-Hex-3-ulose 6-phosphate <=> D-Fructose 6-phosphate. Reaction R05339. No gene is listed for this step.
Step 3: D-Fructose 6-phosphate <=> D-Fructose 1,6-bisphosphate. ATP + D-Fructose 6-phosphate <=> ADP + D-Fructose 1,6-bisphosphate (R00756, EC 2.7.1.11). Catalysed by 6-phosphofructokinase 2: BCAM0311.
Step 4: D-Fructose 1,6-bisphosphate <=> D-Glyceraldehyde 3-phosphate. D-Fructose 1,6-bisphosphate <=> Glycerone phosphate + D-Glyceraldehyde 3-phosphate (R01068, EC 4.1.2.13). Catalysed by fructose-bisphosphate aldolase, class II: cbbA (BCAL2839).

Further reactions
- N-Acetyl-L-citrulline => L-Citrulline. N-Acetyl-L-citrulline + H2O <=> Acetate + L-Citrulline (R09107, EC 3.5.1.16). Catalysed by acetylornithine deacetylase: BCAL2018.
- L-Threonine => 2-Oxobutanoate. L-Threonine <=> 2-Oxobutanoate + Ammonia (R00996, EC 4.3.1.19). Catalysed by threonine dehydratase: ilvA (BCAL0869), BCAL2019, BCAS0025; L-serine/L-threonine ammonia-lyase: BCAL1228.
- L-Methionine => S-Adenosyl-L-methionine. Orthophosphate + Diphosphate + S-Adenosyl-L-methionine <=> ATP + L-Methionine + H2O (R00177, EC 2.5.1.6). Catalysed by S-adenosylmethionine synthetase: metK (BCAL0509).
- S-Adenosyl-L-homocysteine => S-Ribosyl-L-homocysteine. S-Adenosyl-L-homocysteine + H2O <=> S-Ribosyl-L-homocysteine + Adenine (R00194, EC 3.2.2.9). Catalysed by adenosylhomocysteine nucleosidase: BCAL1450.
- Prephenate => L-Arogenate. Oxaloacetate + L-Arogenate <=> L-Aspartate + Prephenate (R01731, EC 2.6.1.57). Catalysed by aromatic-amino-acid transaminase: tyrB.
- L-Arogenate => L-Phenylalanine. L-Arogenate <=> L-Phenylalanine + H2O + CO2 (R00691, EC 4.2.1.51, 4.2.1.91). Catalysed by cyclohexadienyl dehydratase: pheC; chorismate mutase / prephenate dehydratase: pheA.
- L-Serine => O-Acetyl-L-serine. L-Serine + Acetyl-CoA <=> O-Acetyl-L-serine + CoA (R00586, EC 2.3.1.30). Catalysed by serine O-acetyltransferase: BCAL2155, srpH (BCAM0053), BCAM0540.
- D-Ribose 5-phosphate => 5-Phospho-alpha-D-ribose 1-diphosphate. ATP + D-Ribose 5-phosphate <=> AMP + 5-Phospho-alpha-D-ribose 1-diphosphate (R01049, EC 2.7.6.1). Catalysed by ribose-phosphate pyrophosphokinase: prs (BCAL0800).
- 3-Methyl-2-oxobutanoic acid => alpha-Isopropylmalate. alpha-Isopropylmalate + CoA <=> Acetyl-CoA + 3-Methyl-2-oxobutanoic acid + H2O (R01213, EC 2.3.3.13). Catalysed by 2-isopropylmalate synthase: BCAL0790, leuA (BCAL2354), BCAM0187.
- alpha-Isopropylmalate => (2R,3S)-3-Isopropylmalate. (2R,3S)-3-Isopropylmalate <=> alpha-Isopropylmalate (R10170, EC 4.2.1.33). Catalysed by 3-isopropylmalate/(R)-2-methylmalate dehydratase large subunit: leuC2, leuC1; 3-isopropylmalate/(R)-2-methylmalate dehydratase small subunit: leuD2, leuD1.
- (2R,3S)-3-Isopropylmalate => 4-Methyl-2-oxopentanoate. (2R,3S)-3-Isopropylmalate + NAD+ <=> 4-Methyl-2-oxopentanoate + CO2 + NADH + H+ (R10052, EC 1.1.1.85). Catalysed by 3-isopropylmalate dehydrogenase: leuB.
- L-Aspartate => L-Asparagine. ATP + L-Aspartate + L-Glutamine + H2O <=> AMP + Diphosphate + L-Asparagine + L-Glutamate (R00578, EC 6.3.5.4). Catalysed by asparagine synthase (glutamine-hydrolysing): BCAL1839, BCAM2044.
- L-Glutamate => L-Glutamine. ATP + L-Glutamate + Ammonia <=> ADP + Orthophosphate + L-Glutamine (R00253, EC 6.3.1.2). Catalysed by glutamine synthetase: BCAL0600, glnA (BCAL2224), BCAL2238, puuA (BCAM2094).
- L-Glutamine => L-Glutamate. 2 L-Glutamate + NADP+ <=> L-Glutamine + 2-Oxoglutarate + NADPH + H+ (R00114, EC 1.4.1.13). Catalysed by glutamate synthase (NADPH) large chain: glt1 (BCAL0289); glutamate synthase (NADPH) small chain: glt2 (BCAL0290).
- L-Threonine <=> Glycine. L-Threonine <=> Glycine + Acetaldehyde (R00751, EC 4.1.2.48). Catalysed by threonine aldolase: ltaE (BCAM2671).
- Glycine <=> L-Serine. 5,10-Methylenetetrahydrofolate + Glycine + H2O <=> Tetrahydrofolate + L-Serine (R00945, EC 2.1.2.1). Catalysed by glycine hydroxymethyltransferase: glyA (BCAL3197), glyA (BCAM2326).
- L-Serine => Pyruvate. L-Serine <=> Pyruvate + Ammonia (R00220, EC 4.3.1.17, 4.3.1.19). Catalysed by L-serine dehydratase: sdaA (BCAL0071), sdaB (BCAM2392); threonine dehydratase: ilvA, BCAL2019, BCAS0025; L-serine/L-threonine ammonia-lyase: BCAL1228.
- L-Ornithine => L-Proline. L-Ornithine <=> L-Proline + Ammonia (R00671, EC 4.3.1.12). Catalysed by ornithine cyclodeaminase: BCAM0604.
- 2-Oxoglutarate <=> L-Glutamate. L-Alanine + 2-Oxoglutarate <=> Pyruvate + L-Glutamate (R00258, EC 2.6.1.2). Catalysed by alanine-synthesizing transaminase: BCAL1927.
- (S)-1-Pyrroline-5-carboxylate => L-Proline. L-Proline + NAD+ <=> (S)-1-Pyrroline-5-carboxylate + NADH + H+ (R01248, EC 1.5.1.2). Catalysed by pyrroline-5-carboxylate reductase: BCAL3292.
- L-Phenylalanine => L-Tyrosine. Tetrahydrobiopterin + L-Phenylalanine + Oxygen <=> Dihydrobiopterin + L-Tyrosine + H2O (R01795, EC 1.14.16.1). Catalysed by phenylalanine-4-hydroxylase: phhA (BCAL0010).
- O-Acetyl-L-serine => S-Sulfo-L-cysteine. O-Acetyl-L-serine + Thiosulfate <=> S-Sulfo-L-cysteine + Acetate (R03132, EC 2.5.1.144). Catalysed by S-sulfo-L-cysteine synthase (O-acetyl-L-serine-dependent): cysM (BCAL2942).
- L-Histidinol => L-Histidine. L-Histidinol + 2 NAD+ + H2O <=> L-Histidine + 2 NADH + 2 H+ (R01158, EC 1.1.1.23). Catalysed by histidinol dehydrogenase: hisD.
- L-Leucine <=> 4-Methyl-2-oxopentanoate. L-Leucine + 2-Oxoglutarate <=> 4-Methyl-2-oxopentanoate + L-Glutamate (R01090, EC 2.6.1.42). Catalysed by branched-chain amino acid aminotransferase: ilvE.

Modules complete in this genome
- Valine/isoleucine biosynthesis, pyruvate => valine / 2-oxobutanoate => isoleucine (M00019)
- Serine biosynthesis, glycerate-3P => serine (M00020)
- Shikimate pathway, phosphoenolpyruvate + erythrose-4P => chorismate (M00022)
- Tryptophan biosynthesis, chorismate => tryptophan (M00023)
- Phenylalanine biosynthesis, chorismate => phenylpyruvate => phenylalanine (M00024)
- Tyrosine biosynthesis, chorismate => HPP => tyrosine (M00025)
- Histidine biosynthesis, PRPP => histidine (M00026)
- Ornithine biosynthesis, glutamate => ornithine (M00028)
- Citrate cycle, first carbon oxidation, oxaloacetate => 2-oxoglutarate (M00010)
- Glycolysis, core module involving three-carbon compounds (M00002)
- PRPP biosynthesis, ribose-5P => PRPP (M00005)
- Pentose phosphate pathway, non-oxidative phase, fructose-6P => ribose-5P (M00007)
- Proline biosynthesis, glutamate => proline (M00015)
- Lysine biosynthesis, succinyl-DAP pathway, aspartate => lysine (M00016)
- Threonine biosynthesis, aspartate => homoserine => threonine (M00018)
- Isoleucine biosynthesis, threonine => 2-oxobutanoate => isoleucine (M00570)
- Leucine biosynthesis, 2-oxoisovalerate => 2-oxoisocaproate (M00432)
- Arginine biosynthesis, ornithine => arginine (M00844)
